Penicillium nalgiovense (RamanLab/Metabolic-Modelling-of-the-ISS-Microbiome): Galactose metabolism
Organism: Penicillium nalgiovense
14 reactions and 16 genes.
The model file names no subsystems; reactions are grouped by the subsystem or pathway that their identifiers have in BiGG, VMH, KEGG or MetaCyc, so a group may be only a fragment of its pathway.

1. melibiose galactohydrolase, EC 3.2.1.22
   H2O + Melibiose -> Galactose + D-Glucose  (cytosol)
   Genes: PENNAL_c0022G06902

2. D-Galactose:oxygen 6-oxidoreductase, EC 1.1.3.9
   Galactose + H2O + O2 -> D-Galactonate + H2O2  (cytosol)
   Genes: PENNAL_c0229G00940

3. D-Galactono-1,4-lactone hydroxyacylhydrolase, EC 3.1.1.25
   D-Galactono-1,4-lactone + H2O <-> D-Galactonate  (cytosol)
   Genes: PENNAL_c0013G04063

4. D-Galactonate hydro-lyase, EC 4.2.1.6
   2-Dehydro-3-deoxy-D-galactonate + H2O <-> D-Galactonate  (cytosol)
   Genes: PENNAL_c0002G11703

5. galactitol:NADP+ 1-oxidoreductase, EC 1.1.1.21
   Galactose + NADPH <-> Dulcose + NADP  (cytosol)
   Genes: PENNAL_c0094G05658 and PENNAL_c0007G09663 and PENNAL_c0055G04774 and PENNAL_c0061G10354

6. ATP:D-galactose 1-phosphotransferase, EC 2.7.1.6
   ATP + Galactose -> ADP + D-Galactose 1-phosphate  (cytosol)
   Genes: PENNAL_c0003G05324

7. UDPglucose:alpha-D-galactose-1-phosphate uridylyltransferase, EC 2.7.7.12
   Glucose-1-phosphate + UDP-galactose <-> D-Galactose 1-phosphate + UDP-glucose  (cytosol)
   Genes: PENNAL_c0102G11542

8. UDPglucose 4-epimerase, EC 5.1.3.2
   UDP-galactose <-> UDP-glucose  (cytosol)
   Genes: PENNAL_c0047G06294 and PENNAL_c0033G08916

9. UTP:alpha-D-galactose-1-phosphate uridylyltransferase, EC 2.7.7.10
   PPi + UDP-galactose <-> D-Galactose 1-phosphate + UTP  (cytosol)
   Genes: PENNAL_c0102G11542

10. Galactosylglycerol galactohydrolase, EC 3.2.1.22
   Galactose + Glycerol -> H2O + Galactosylglycerol  (cytosol)

11. D-tagatose 1,6-bisphosphate D-glyceraldehyde-3-phosphate-lyase (glycerone-phosphate-forming), EC 4.1.2.40
   Glyceraldehyde3-phosphate + Glycerone-phosphate <-> D-Tagatose 1,6-biphosphate  (cytosol)
   Genes: PENNAL_c0010G02993 and PENNAL_c0105G08426

12. Raffinose fructohydrolase, EC 3.2.1.26
   H2O + Melitose -> D-Fructose + Melibiose  (extracellular space)
   Genes: PENNAL_c0035G06189

13. melibiose galactohydrolase, EC 3.2.1.22
   H2O + Melibiose -> Galactose + D-Glucose  (extracellular space)
   Genes: PENNAL_c0035G02892

14. sucrose alpha-glucohydrolase, EC 3.2.1.20, 3.2.1.10, 3.2.1.48
   H2O + Sucrose -> D-Fructose + D-Glucose  (extracellular space)
   Genes: PENNAL_c0035G06189

Genes: PENNAL_c0022G06902, PENNAL_c0035G02892, PENNAL_c0229G00940, PENNAL_c0010G02993, PENNAL_c0105G08426, PENNAL_c0094G05658, PENNAL_c0007G09663, PENNAL_c0055G04774, PENNAL_c0061G10354, PENNAL_c0035G06189, PENNAL_c0013G04063, PENNAL_c0047G06294, PENNAL_c0033G08916, PENNAL_c0003G05324, PENNAL_c0002G11703, PENNAL_c0102G11542